Glycerophospholipid metabolism in Limosilactobacillus reuteri MM2-3
Subsystem of MegaModel for ASV00058 from 10 GCFs (ModelSEED/ProjectNotebooks), a genome-scale metabolic model of Limosilactobacillus reuteri MM2-3. It holds 154 reactions and 14 genes.
The model file names no subsystems; reactions are grouped by the subsystem or pathway that their identifiers have in BiGG, VMH, KEGG or MetaCyc, so a group may be only a fragment of its pathway.

1. 14-methyl-hexa-decanoyl-ACP[acyl-carrier-protein] transferase, EC 2.3.1.180
   14-methyl-hexa-decanoyl-ACP + CoA ⇌ acyl carrier protein + fa12coa,Anteiso-C17:0 CoA Anteisoheptadecanoyl-CoA  (cytosol)
   Genes: 585517.3.peg.898

2. 2-methylbutanoyl-CoA[acyl-carrier-protein] transferase, EC 2.3.1.180
   2-methylbutanoyl-CoA(4-) + acyl carrier protein ⇌ 2-methylbutanoyl-ACP,2-methylbutyryl-ACP + CoA  (cytosol)
   Genes: 585517.3.peg.898

3. 12-methyl-tetra-decanoyl-ACP[acyl-carrier-protein] transferase, EC 2.3.1.180
   12-methyl-tetra-decanoyl-ACP + CoA ⇌ acyl carrier protein + fa4coa,Anteiso-C15:0 CoA Anteisopentadecanoyl-CoA  (cytosol)
   Genes: 585517.3.peg.898

4. 2-methylpropionyl-CoA[acyl-carrier-protein] transferase, EC 2.3.1.180
   isobutyryl-CoA(4-) + acyl carrier protein ⇌ 2-methylpropionyl-ACP,isobutyryl-ACP + CoA  (cytosol)
   Genes: 585517.3.peg.898

5. 14-methyl-pentadecanoyl-ACP[acyl-carrier-protein] transferase, EC 2.3.1.180
   14-methyl-pentadecanoyl-ACP + CoA ⇌ acyl carrier protein + fa6coa,Iso-C16:0 CoA Isohexadecanoyl-CoA  (cytosol)
   Genes: 585517.3.peg.898

6. 15-methyl-hexa-decanoyl-ACP[acyl-carrier-protein] transferase, EC 2.3.1.180
   15-methyl-hexa-decanoyl-ACP + CoA ⇌ acyl carrier protein + fa11coa, Iso-C17:0 CoA Isoheptadecanoyl-CoA  (cytosol)
   Genes: 585517.3.peg.898

7. 13-methyl-tetra-decanoyl-ACP[acyl-carrier-protein] transferase, EC 2.3.1.180
   13-methyl-tetra-decanoyl-ACP + CoA ⇌ acyl carrier protein + fa3coa,Iso-C15:0 CoA Isopentadecanoyl-CoA  (cytosol)
   Genes: 585517.3.peg.898

8. 12-methyl-tridecanoyl-ACP[acyl-carrier-protein] transferase, EC 2.3.1.180
   12-methyl-tridecanoyl-ACP + CoA ⇌ acyl carrier protein + fa1coa,Iso-C14:0 CoA Isotetradecanoyl-CoA  (cytosol)
   Genes: 585517.3.peg.898

9. 3-methylbutanoyl-CoA[acyl-carrier-protein] transferase, EC 2.3.1.180
   Isovaleryl-CoA + acyl carrier protein ⇌ 3-methylbutanoyl-ACP,isovaleryl-ACP + CoA  (cytosol)
   Genes: 585517.3.peg.898

10. hexadecanoyl-ACP[acyl-carrier-protein] transferase, EC 2.3.1.180
   CoA + Palmitoyl-ACP (n-C16:0ACP) ⇌ acyl carrier protein + Palmitoyl-CoA (n-C16:0CoA)  (cytosol)
   Genes: 585517.3.peg.898

11. stearyl-ACP[acyl-carrier-protein] transferase, EC 2.3.1.180
   CoA + Octadecanoyl-ACP (n-C18:0ACP) ⇌ acyl carrier protein + Stearoyl-CoA (n-C18:0CoA)  (cytosol)
   Genes: 585517.3.peg.898

12. tetradecanoyl-ACP[acyl-carrier-protein] transferase, EC 2.3.1.180
   CoA + Myristoyl-ACP (n-C14:0ACP) ⇌ acyl carrier protein + Tetradecanoyl-CoA (n-C14:0CoA)  (cytosol)
   Genes: 585517.3.peg.898

13. myristoyl-1-acylglycerol-3-phosphate O-acyltransferase, EC 2.3.1.51
   1-tetradecanoyl-sn-glycerol 3-phosphate + Tetradecanoyl-CoA (n-C14:0CoA) → 1,2-ditetradecanoyl-sn-glycerol 3-phosphate + CoA  (cytosol)
   Genes: 585517.3.peg.1320

14. CDP-diacylglycerol synthetase (n-C14:0), EC 2.7.7.41
   CTP + H+ + 1,2-ditetradecanoyl-sn-glycerol 3-phosphate → CDP-1,2-ditetradecanoylglycerol + Diphosphate  (cytosol)
   Genes: 585517.3.peg.1329

15. Phosphatidylglycerol synthase (n-C14:0), EC 2.7.8.5
   CDP-1,2-ditetradecanoylglycerol + Glycerol 3-phosphate → CMP + H+ + Phosphatidylglycerophosphate (ditetradecanoyl, n-C14:0)  (cytosol)
   Genes: 585517.3.peg.976

16. phosphatidylglycerol phosphate phosphatase (n-C14:0), EC 3.1.3.27
   Phosphatidylglycerophosphate (ditetradecanoyl, n-C14:0) + H2O → Phosphatidylglycerol (ditetradecanoyl, n-C14:0) + phosphate  (cytosol)
   Genes: 585517.3.peg.1559

17. myristoyl-cardiolipin synthase, EC 2.7.8.-
   2 Phosphatidylglycerol (ditetradecanoyl, n-C14:0) ⇌ cardiolipin (tetratetradecanoyl, n-C14:0) + Glycerol  (cytosol)
   Genes: 585517.3.peg.248 or 585517.3.peg.455

18. palmitoyl-cardiolipin synthase, EC 2.7.8.-
   2 Phosphatidylglycerol (dihexadecanoyl, n-C16:0) ⇌ cardiolipin (tetrahexadecanoyl, n-C16:0) + Glycerol  (cytosol)
   Genes: 585517.3.peg.248 or 585517.3.peg.455

19. stearoyl-cardiolipin synthase, EC 2.7.8.-
   2 Phosphatidylglycerol (dioctadecanoyl, n-C18:0) ⇌ cardiolipin (tetraoctadecanoyl, n-C18:0) + Glycerol  (cytosol)
   Genes: 585517.3.peg.248 or 585517.3.peg.455

20. anteisopentadecanoyl-cardiolipin synthase, EC 2.7.8.-
   2 Phosphatidylglycerol (12-methyl-tetradecanoyl, anteiso-C15) ⇌ cardiolipin (12-methyl-tetradecanoyl, anteiso-C15) + Glycerol  (cytosol)
   Genes: 585517.3.peg.248 or 585517.3.peg.455

21. anteisoheptadecanoyl-cardiolipin synthase, EC 2.7.8.-
   2 Phosphatidylglycerol (14-methyl-hexadecanoyl, anteiso-C17) ⇌ cardiolipin (14-methyl-hexadecanoyl, anteiso-C17) + Glycerol  (cytosol)
   Genes: 585517.3.peg.248 or 585517.3.peg.455

22. isotetradecanoyl-cardiolipin synthase, EC 2.7.8.-
   2 Phosphatidylglycerol (12-methyltridecanoyl, iso-C14) ⇌ cardiolipin (12-methyl-tridecanoyl, iso-C14) + Glycerol  (cytosol)
   Genes: 585517.3.peg.248 or 585517.3.peg.455

23. isopentadecanoyl-cardiolipin synthase, EC 2.7.8.-
   2 Phosphatidylglycerol (13-methyltetradecanoyl, iso-C15) ⇌ cardiolipin (13-methyl-tetradecanoyl, iso-C15) + Glycerol  (cytosol)
   Genes: 585517.3.peg.248 or 585517.3.peg.455

24. isohexadecanoyl-cardiolipin synthase, EC 2.7.8.-
   2 Phosphatidylglycerol (14-methylpentadecanoyl, iso-C16) ⇌ cardiolipin (14-methyl-pentadecanoyl, iso-C16) + Glycerol  (cytosol)
   Genes: 585517.3.peg.248 or 585517.3.peg.455

25. isoheptadecanoyl-cardiolipin synthase, EC 2.7.8.-
   2 Phosphatidylglycerol (15-methyl-hexadecanoyl, iso-C17) ⇌ cardiolipin (15-methyl-hexadecanoyl, iso-C17) + Glycerol  (cytosol)
   Genes: 585517.3.peg.248 or 585517.3.peg.455

26. stearoyl-1-acylglycerol-3-phosphate O-acyltransferase, EC 2.3.1.51
   1-octadecanoyl-sn-glycerol 3-phosphate + Stearoyl-CoA (n-C18:0CoA) → 1,2-dioctadecanoyl-sn-glycerol 3-phosphate + CoA  (cytosol)
   Genes: 585517.3.peg.1320

27. CDP-diacylglycerol synthetase (n-C18:0), EC 2.7.7.41
   CTP + H+ + 1,2-dioctadecanoyl-sn-glycerol 3-phosphate → CDP-1,2-dioctadecanoylglycerol + Diphosphate  (cytosol)
   Genes: 585517.3.peg.1329

28. Phosphatidylglycerol synthase (n-C18:0), EC 2.7.8.5
   CDP-1,2-dioctadecanoylglycerol + Glycerol 3-phosphate → CMP + H+ + Phosphatidylglycerophosphate (dioctadecanoyl, n-C18:0)  (cytosol)
   Genes: 585517.3.peg.976

29. phosphatidylglycerol phosphate phosphatase (n-C18:0), EC 3.1.3.27
   Phosphatidylglycerophosphate (dioctadecanoyl, n-C18:0) + H2O → Phosphatidylglycerol (dioctadecanoyl, n-C18:0) + phosphate  (cytosol)
   Genes: 585517.3.peg.1559

30. Phosphatidylserine syntase (n-C18:0), EC 2.7.8.8
   CDP-1,2-dioctadecanoylglycerol + L-serine → CMP + H+ + phosphatidylserine (dioctadecanoyl, n-C18:0)  (cytosol)

31. Phosphatidylserine decarboxylase (n-C18:0), EC 4.1.1.65
   phosphatidylserine (dioctadecanoyl, n-C18:0) + H+ → phosphatidylethanolamine (dioctadecanoyl, n-C18:0) + CO2  (cytosol)

32. palmitoyl-1-acylglycerol-3-phosphate O-acyltransferase, EC 2.3.1.51
   1-hexadecanoyl-sn-glycerol 3-phosphate + Palmitoyl-CoA (n-C16:0CoA) → 1,2-dihexadecanoyl-sn-glycerol 3-phosphate + CoA  (cytosol)
   Genes: 585517.3.peg.1320

33. CDP-diacylglycerol synthetase (n-C16:0), EC 2.7.7.41
   CTP + H+ + 1,2-dihexadecanoyl-sn-glycerol 3-phosphate → CDP-1,2-dihexadecanoylglycerol + Diphosphate  (cytosol)
   Genes: 585517.3.peg.1329

34. Phosphatidylglycerol synthase (n-C16:0), EC 2.7.8.5
   CDP-1,2-dihexadecanoylglycerol + Glycerol 3-phosphate → CMP + H+ + Phosphatidylglycerophosphate (dihexadecanoyl, n-C16:0)  (cytosol)
   Genes: 585517.3.peg.976

35. phosphatidylglycerol phosphate phosphatase (n-C16:0), EC 3.1.3.27
   Phosphatidylglycerophosphate (dihexadecanoyl, n-C16:0) + H2O → Phosphatidylglycerol (dihexadecanoyl, n-C16:0) + phosphate  (cytosol)
   Genes: 585517.3.peg.1559

36. isotetradecanoyl-1-acylglycerol-3-phosphate O-acyltransferase, EC 2.3.1.51
   1-isotetradecanoyl-sn-glycerol 3-phosphate (12-methyl-tridecanoyl, iso-C14) + fa1coa,Iso-C14:0 CoA Isotetradecanoyl-CoA → 1,2-diisotetradecanoyl-sn-glycerol 3-phosphate (12-methyl-tridecanoyl, iso-C14) + CoA + H+  (cytosol)
   Genes: 585517.3.peg.1320

37. isotetradecanoyl-phosphatidate cytidylyltransferase, EC 2.7.7.41
   CTP + H+ + 1,2-diisotetradecanoyl-sn-glycerol 3-phosphate (12-methyl-tridecanoyl, iso-C14) → CDP-1,2-diisotetradecanoylglycerol (12-methyl-tridecanoyl, iso-C14) + Diphosphate  (cytosol)
   Genes: 585517.3.peg.1329

38. isotetradecanoyl-CDPdiacylglycerolsn-glycerol-3-phosphate 3-phosphatidyltransferase, EC 2.7.8.5
   CDP-1,2-diisotetradecanoylglycerol (12-methyl-tridecanoyl, iso-C14) + Glycerol 3-phosphate → CMP + H+ + Phosphatidylglycerophosphate (12-methyltridecanoyl, iso-C14)  (cytosol)
   Genes: 585517.3.peg.976

39. isotetradecanoyl-Phosphatidylglycerophosphate phosphohydrolase, EC 3.1.3.27
   Phosphatidylglycerophosphate (12-methyltridecanoyl, iso-C14) + H2O → Phosphatidylglycerol (12-methyltridecanoyl, iso-C14) + phosphate  (cytosol)
   Genes: 585517.3.peg.1559

40. isotetradecanoyl-glycerol-3-phosphate O-acyltransferase, EC 2.3.1.15
   Glycerol 3-phosphate + H+ + fa1coa,Iso-C14:0 CoA Isotetradecanoyl-CoA → 1-isotetradecanoyl-sn-glycerol 3-phosphate (12-methyl-tridecanoyl, iso-C14) + CoA  (cytosol)
   Genes: 585517.3.peg.1420 and 585517.3.peg.1421 and 585517.3.peg.1811

41. isopentadecanoyl-1-acylglycerol-3-phosphate O-acyltransferase, EC 2.3.1.51
   1-isopentadecanoyl-sn-glycerol 3-phosphate (13-methyl-tetradecanoyl, iso-C15) + fa3coa,Iso-C15:0 CoA Isopentadecanoyl-CoA → 1,2-diisopentadecanoyl-sn-glycerol 3-phosphate (13-methyl-tetradecanoyl, iso-C15) + CoA + H+  (cytosol)
   Genes: 585517.3.peg.1320

42. isopentadecanoyl-phosphatidate cytidylyltransferase, EC 2.7.7.41
   CTP + H+ + 1,2-diisopentadecanoyl-sn-glycerol 3-phosphate (13-methyl-tetradecanoyl, iso-C15) → CDP-1,2-diisopentadecanoylglycerol (13-methyl-tetradecanoyl, iso-C15) + Diphosphate  (cytosol)
   Genes: 585517.3.peg.1329

43. isopentadecanoyl-CDPdiacylglycerolsn-glycerol-3-phosphate 3-phosphatidyltransferase, EC 2.7.8.5
   CDP-1,2-diisopentadecanoylglycerol (13-methyl-tetradecanoyl, iso-C15) + Glycerol 3-phosphate → CMP + H+ + Phosphatidylglycerophosphate (13-methyltetradecanoyl, iso-C15)  (cytosol)
   Genes: 585517.3.peg.976

44. isopentadecanoyl-Phosphatidylglycerophosphate phosphohydrolase, EC 3.1.3.27
   Phosphatidylglycerophosphate (13-methyltetradecanoyl, iso-C15) + H2O → Phosphatidylglycerol (13-methyltetradecanoyl, iso-C15) + phosphate  (cytosol)
   Genes: 585517.3.peg.1559

45. isopentadecanoyl-glycerol-3-phosphate O-acyltransferase, EC 2.3.1.15
   Glycerol 3-phosphate + H+ + fa3coa,Iso-C15:0 CoA Isopentadecanoyl-CoA → 1-isopentadecanoyl-sn-glycerol 3-phosphate (13-methyl-tetradecanoyl, iso-C15) + CoA  (cytosol)
   Genes: 585517.3.peg.1420 and 585517.3.peg.1421 and 585517.3.peg.1811

46. isoheptadecanoyl-1-acylglycerol-3-phosphate O-acyltransferase, EC 2.3.1.51
   1-isoheptadecanoyl-sn-glycerol 3-phosphate (15-methyl-hexadecanoyl, iso-C17) + fa11coa, Iso-C17:0 CoA Isoheptadecanoyl-CoA → 1,2-diisoheptadecanoyl-sn-glycerol 3-phosphate (15-methyl-hexadecanoyl, iso-C17) + CoA  (cytosol)
   Genes: 585517.3.peg.1320

47. isoheptadecanoyl-phosphatidate cytidylyltransferase, EC 2.7.7.41
   CTP + H+ + 1,2-diisoheptadecanoyl-sn-glycerol 3-phosphate (15-methyl-hexadecanoyl, iso-C17) → CDP-1,2-diisoheptadecanoylglycerol (15-methyl-hexadecanoyl, iso-C17) + Diphosphate  (cytosol)
   Genes: 585517.3.peg.1329

48. isoheptadecanoyl-CDPdiacylglycerolsn-glycerol-3-phosphate 3-phosphatidyltransferase, EC 2.7.8.5
   CDP-1,2-diisoheptadecanoylglycerol (15-methyl-hexadecanoyl, iso-C17) + Glycerol 3-phosphate → CMP + H+ + Phosphatidylglycerophosphate (15-methyl-hexadecanoyl, iso-C17)  (cytosol)
   Genes: 585517.3.peg.976

49. isoheptadecanoyl-Phosphatidylglycerophosphate phosphohydrolase, EC 3.1.3.27
   Phosphatidylglycerophosphate (15-methyl-hexadecanoyl, iso-C17) + H2O → Phosphatidylglycerol (15-methyl-hexadecanoyl, iso-C17) + phosphate  (cytosol)
   Genes: 585517.3.peg.1559

50. isoheptadecanoyl-CDPdiacylglycerol-serine O-phosphatidyltransferase, EC 2.7.8.8
   CDP-1,2-diisoheptadecanoylglycerol (15-methyl-hexadecanoyl, iso-C17) + L-serine → CMP + H+ + Phosphatidylserine (15-methyl-hexadecanoyl, iso-C17)  (cytosol)

51. isoheptadecanoyl-phosphatidylserine decarboxylase, EC 4.1.1.65
   Phosphatidylserine (15-methyl-hexadecanoyl, iso-C17) + H+ → Phosphatidylethanolamine (15-methyl-hexadecanoyl, iso-C17) + CO2  (cytosol)

52. isoheptadecanoyl-glycerol-3-phosphate O-acyltransferase, EC 2.3.1.15
   Glycerol 3-phosphate + fa11coa, Iso-C17:0 CoA Isoheptadecanoyl-CoA → 1-isoheptadecanoyl-sn-glycerol 3-phosphate (15-methyl-hexadecanoyl, iso-C17) + CoA  (cytosol)
   Genes: 585517.3.peg.1420 and 585517.3.peg.1421 and 585517.3.peg.1811

53. isohexadecanoyl-1-acylglycerol-3-phosphate O-acyltransferase, EC 2.3.1.51
   1-isohexadecanoyl-sn-glycerol 3-phosphate (14-methyl-pentadecanoyl, iso-C16) + fa6coa,Iso-C16:0 CoA Isohexadecanoyl-CoA → 1,2-diisohexadecanoyl-sn-glycerol 3-phosphate (14-methyl-pentadecanoyl, iso-C16) + CoA + H+  (cytosol)
   Genes: 585517.3.peg.1320

54. isohexadecanoyl-phosphatidate cytidylyltransferase, EC 2.7.7.41
   CTP + H+ + 1,2-diisohexadecanoyl-sn-glycerol 3-phosphate (14-methyl-pentadecanoyl, iso-C16) → CDP-1,2-diisohexadecanoylglycerol (14-methyl-pentadecanoyl, iso-C16) + Diphosphate  (cytosol)
   Genes: 585517.3.peg.1329

55. isohexadecanoyl-CDPdiacylglycerolsn-glycerol-3-phosphate 3-phosphatidyltransferase, EC 2.7.8.5
   CDP-1,2-diisohexadecanoylglycerol (14-methyl-pentadecanoyl, iso-C16) + Glycerol 3-phosphate → CMP + H+ + Phosphatidylglycerophosphate (14-methylpentadecanoyl, iso-C16)  (cytosol)
   Genes: 585517.3.peg.976

56. isohexadecanoyl-Phosphatidylglycerophosphate phosphohydrolase, EC 3.1.3.27
   Phosphatidylglycerophosphate (14-methylpentadecanoyl, iso-C16) + H2O → Phosphatidylglycerol (14-methylpentadecanoyl, iso-C16) + phosphate  (cytosol)
   Genes: 585517.3.peg.1559

57. isohexadecanoyl-glycerol-3-phosphate O-acyltransferase, EC 2.3.1.15
   Glycerol 3-phosphate + H+ + fa6coa,Iso-C16:0 CoA Isohexadecanoyl-CoA → 1-isohexadecanoyl-sn-glycerol 3-phosphate (14-methyl-pentadecanoyl, iso-C16) + CoA  (cytosol)
   Genes: 585517.3.peg.1420 and 585517.3.peg.1421 and 585517.3.peg.1811

58. anteisopentadecanoyl-1-acylglycerol-3-phosphate O-acyltransferase, EC 2.3.1.51
   1-anteisopentadecanoyl-sn-glycerol 3-phosphate (12-methyl-tetradecanoyl, anteiso-C15) + fa4coa,Anteiso-C15:0 CoA Anteisopentadecanoyl-CoA → 1,2-dianteisopentadecanoyl-sn-glycerol 3-phosphate (12-methyl-tetradecanoyl, anteiso-C15) + CoA + H+  (cytosol)
   Genes: 585517.3.peg.1320

59. anteisopentadecanoyl-phosphatidate cytidylyltransferase, EC 2.7.7.41
   CTP + H+ + 1,2-dianteisopentadecanoyl-sn-glycerol 3-phosphate (12-methyl-tetradecanoyl, anteiso-C15) → CDP-1,2-dianteisopentadecanoylglycerol (12-methyl-tetradecanoyl, anteiso-C15) + Diphosphate  (cytosol)
   Genes: 585517.3.peg.1329

60. anteisopentadecanoyl-CDPdiacylglycerolsn-glycerol-3-phosphate 3-phosphatidyltransferase, EC 2.7.8.5
   CDP-1,2-dianteisopentadecanoylglycerol (12-methyl-tetradecanoyl, anteiso-C15) + Glycerol 3-phosphate → CMP + H+ + Phosphatidylglycerophosphate (12-methyl-tetradecanoyl, anteiso-C15)  (cytosol)
   Genes: 585517.3.peg.976

61. anteisopentadecanoyl-Phosphatidylglycerophosphate phosphohydrolase, EC 3.1.3.27
   Phosphatidylglycerophosphate (12-methyl-tetradecanoyl, anteiso-C15) + H2O → Phosphatidylglycerol (12-methyl-tetradecanoyl, anteiso-C15) + phosphate  (cytosol)
   Genes: 585517.3.peg.1559

62. anteisopentadecanoyl-glycerol-3-phosphate O-acyltransferase, EC 2.3.1.15
   fa4coa,Anteiso-C15:0 CoA Anteisopentadecanoyl-CoA + Glycerol 3-phosphate + H+ → 1-anteisopentadecanoyl-sn-glycerol 3-phosphate (12-methyl-tetradecanoyl, anteiso-C15) + CoA  (cytosol)
   Genes: 585517.3.peg.1420 and 585517.3.peg.1421 and 585517.3.peg.1811

63. anteisoheptadecanoyl-1-acylglycerol-3-phosphate O-acyltransferase, EC 2.3.1.51
   1-anteisoheptadecanoyl-sn-glycerol 3-phosphate (14-methyl-hexadecanoyl, anteiso-C17) + fa12coa,Anteiso-C17:0 CoA Anteisoheptadecanoyl-CoA → 1,2-dianteisoheptadecanoyl-sn-glycerol 3-phosphate (14-methyl-hexadecanoyl, anteiso-C17) + CoA  (cytosol)
   Genes: 585517.3.peg.1320

64. anteisoheptadecanoyl-phosphatidate cytidylyltransferase, EC 2.7.7.41
   CTP + H+ + 1,2-dianteisoheptadecanoyl-sn-glycerol 3-phosphate (14-methyl-hexadecanoyl, anteiso-C17) → CDP-1,2-dianteisoheptadecanoylglycerol (14-methyl-hexadecanoyl, anteiso-C17) + Diphosphate  (cytosol)
   Genes: 585517.3.peg.1329

65. anteisoheptadecanoyl-CDPdiacylglycerolsn-glycerol-3-phosphate 3-phosphatidyltransferase, EC 2.7.8.5
   CDP-1,2-dianteisoheptadecanoylglycerol (14-methyl-hexadecanoyl, anteiso-C17) + Glycerol 3-phosphate → CMP + H+ + Phosphatidylglycerophosphate (14-methyl-hexadecanoyl, anteiso-C17)  (cytosol)
   Genes: 585517.3.peg.976

66. anteisoheptadecanoyl-Phosphatidylglycerophosphate phosphohydrolase, EC 3.1.3.27
   Phosphatidylglycerophosphate (14-methyl-hexadecanoyl, anteiso-C17) + H2O → Phosphatidylglycerol (14-methyl-hexadecanoyl, anteiso-C17) + phosphate  (cytosol)
   Genes: 585517.3.peg.1559

67. anteisoheptadecanoyl-CDPdiacylglycerol-serine O-phosphatidyltransferase, EC 2.7.8.8
   CDP-1,2-dianteisoheptadecanoylglycerol (14-methyl-hexadecanoyl, anteiso-C17) + L-serine → CMP + H+ + Phosphatidylserine (14-methyl-hexadecanoyl, anteiso-C17)  (cytosol)

68. anteisoheptadecanoyl-phosphatidylserine decarboxylase, EC 4.1.1.65
   Phosphatidylserine (14-methyl-hexadecanoyl, anteiso-C17) + H+ → Phosphatidylethanolamine (14-methyl-hexadecanoyl, anteiso-C17) + CO2  (cytosol)

69. anteisoheptadecanoyl-glycerol-3-phosphate O-acyltransferase, EC 2.3.1.15
   fa12coa,Anteiso-C17:0 CoA Anteisoheptadecanoyl-CoA + Glycerol 3-phosphate → 1-anteisoheptadecanoyl-sn-glycerol 3-phosphate (14-methyl-hexadecanoyl, anteiso-C17) + CoA  (cytosol)
   Genes: 585517.3.peg.1420 and 585517.3.peg.1421 and 585517.3.peg.1811

70. diacylglycerol kinase (n-C12:0), EC 2.7.1.107
   1,2-Diacyl-sn-glycerol (didodecanoyl, n-C12:0) + ATP → ADP + H+ + 1,2-didodecanoyl-sn-glycerol 3-phosphate  (cytosol)
   Genes: 585517.3.peg.1377

71. CDP-diacylglycerol synthetase (n-C12:0), EC 2.7.7.41
   CTP + H+ + 1,2-didodecanoyl-sn-glycerol 3-phosphate → CDP-1,2-didodecanoylglycerol + Diphosphate  (cytosol)
   Genes: 585517.3.peg.1329

72. Phosphatidylglycerol synthase (n-C12:0), EC 2.7.8.5
   CDP-1,2-didodecanoylglycerol + Glycerol 3-phosphate → CMP + H+ + Phosphatidylglycerophosphate (didodecanoyl, n-C12:0)  (cytosol)
   Genes: 585517.3.peg.976

73. phosphatidylglycerol phosphate phosphatase (n-C14:0), EC 3.1.3.27
   Phosphatidylglycerophosphate (didodecanoyl, n-C12:0) + H2O → Phosphatidylglycerol (didodecanoyl, n-C12:0) + phosphate  (cytosol)
   Genes: 585517.3.peg.1559

74. diacylglycerol kinase (n-C14:0), EC 2.7.1.107
   1,2-Diacyl-sn-glycerol (ditetradecanoyl, n-C14:0) + ATP → ADP + H+ + 1,2-ditetradecanoyl-sn-glycerol 3-phosphate  (cytosol)
   Genes: 585517.3.peg.1377

75. diacylglycerol kinase (n-C14:1), EC 2.7.1.107
   1,2-Diacyl-sn-glycerol (ditetradec-7-enoyl, n-C14:1) + ATP → ADP + H+ + 1,2-ditetradec-7-enoyl-sn-glycerol 3-phosphate  (cytosol)
   Genes: 585517.3.peg.1377

76. CDP-diacylglycerol synthetase (n-C14:1), EC 2.7.7.41
   CTP + H+ + 1,2-ditetradec-7-enoyl-sn-glycerol 3-phosphate → CDP-1,2-ditetradec-7-enoylglycerol + Diphosphate  (cytosol)
   Genes: 585517.3.peg.1329

77. Phosphatidylglycerol synthase (n-C14:1), EC 2.7.8.5
   CDP-1,2-ditetradec-7-enoylglycerol + Glycerol 3-phosphate → CMP + H+ + Phosphatidylglycerophosphate (ditetradec-7-enoyl, n-C14:1)  (cytosol)
   Genes: 585517.3.peg.976

78. phosphatidylglycerol phosphate phosphatase (n-C14:1), EC 3.1.3.27
   Phosphatidylglycerophosphate (ditetradec-7-enoyl, n-C14:1) + H2O → Phosphatidylglycerol (ditetradec-7-enoyl, n-C14:1) + phosphate  (cytosol)
   Genes: 585517.3.peg.1559

79. diacylglycerol kinase (n-C16:0), EC 2.7.1.107
   1,2-Diacyl-sn-glycerol (dihexadecanoyl, n-C16:0) + ATP → ADP + H+ + 1,2-dihexadecanoyl-sn-glycerol 3-phosphate  (cytosol)
   Genes: 585517.3.peg.1377

80. diacylglycerol kinase (n-C16:1), EC 2.7.1.107
   1,2-Diacyl-sn-glycerol (dihexadec-9-enoyl, n-C16:1) + ATP → ADP + H+ + 1,2-dihexadec-9-enoyl-sn-glycerol 3-phosphate  (cytosol)
   Genes: 585517.3.peg.1377

81. CDP-diacylglycerol synthetase (n-C16:1), EC 2.7.7.41
   CTP + H+ + 1,2-dihexadec-9-enoyl-sn-glycerol 3-phosphate → CDP-1,2-dihexadec-9-enoylglycerol + Diphosphate  (cytosol)
   Genes: 585517.3.peg.1329

82. Phosphatidylglycerol synthase (n-C16:1), EC 2.7.8.5
   CDP-1,2-dihexadec-9-enoylglycerol + Glycerol 3-phosphate → CMP + H+ + Phosphatidylglycerophosphate (dihexadec-9-enoyl, n-C16:1)  (cytosol)
   Genes: 585517.3.peg.976

83. phosphatidylglycerol phosphate phosphatase (n-C16:1), EC 3.1.3.27
   Phosphatidylglycerophosphate (dihexadec-9-enoyl, n-C16:1) + H2O → Phosphatidylglycerol (dihexadec-9-enoyl, n-C16:1) + phosphate  (cytosol)
   Genes: 585517.3.peg.1559

84. diacylglycerol kinase (n-C18:0), EC 2.7.1.107
   1,2-Diacyl-sn-glycerol (dioctadecanoyl, n-C18:0) + ATP → ADP + H+ + 1,2-dioctadecanoyl-sn-glycerol 3-phosphate  (cytosol)
   Genes: 585517.3.peg.1377

85. diacylglycerol kinase (n-C18:1), EC 2.7.1.107
   1,2-Diacyl-sn-glycerol (dioctadec-11-enoyl, n-C18:1) + ATP → ADP + H+ + 1,2-dioctadec-11-enoyl-sn-glycerol 3-phosphate  (cytosol)
   Genes: 585517.3.peg.1377

86. CDP-diacylglycerol synthetase (n-C18:1), EC 2.7.7.41
   CTP + H+ + 1,2-dioctadec-11-enoyl-sn-glycerol 3-phosphate → CDP-1,2-dioctadec-11-enoylglycerol + Diphosphate  (cytosol)
   Genes: 585517.3.peg.1329

87. Phosphatidylglycerol synthase (n-C18:1), EC 2.7.8.5
   CDP-1,2-dioctadec-11-enoylglycerol + Glycerol 3-phosphate → CMP + H+ + Phosphatidylglycerophosphate (dioctadec-11-enoyl, n-C18:1)  (cytosol)
   Genes: 585517.3.peg.976

88. phosphatidylglycerol phosphate phosphatase (n-C18:1), EC 3.1.3.27
   Phosphatidylglycerophosphate (dioctadec-11-enoyl, n-C18:1) + H2O → Phosphatidylglycerol (dioctadec-11-enoyl, n-C18:1) + phosphate  (cytosol)
   Genes: 585517.3.peg.1559

89. Glycerophosphodiester Phosphodiesterase (Glycerophosphocholine), EC 3.1.4.2, 3.1.4.46
   sn-Glycero-3-phosphocholine + H2O → Choline + Glycerol 3-phosphate + H+  (cytosol)
   Genes: 585517.3.peg.471

90. glycerol-3-phosphate acyltransferase (C12:0), EC 2.3.1.15
   Glycerol 3-phosphate + Dodecanoyl-ACP (n-C12:0ACP) → 1-acyl-sn-glycerol 3-phosphate(2-) + acyl carrier protein  (cytosol)
   Genes: 585517.3.peg.1420 and 585517.3.peg.1421 and 585517.3.peg.1811

91. 1-tetradecanoyl-sn-glycerol 3-phosphate O-acyltransferase (n-C12:0), EC 2.3.1.51
   1-acyl-sn-glycerol 3-phosphate(2-) + Dodecanoyl-ACP (n-C12:0ACP) → 1,2-didodecanoyl-sn-glycerol 3-phosphate + acyl carrier protein  (cytosol)
   Genes: 585517.3.peg.1320

92. Lysophospholipase L1 (2-acylglycerophosphotidate, n-C12:0), EC 3.1.1.5
   1-acyl-sn-glycerol 3-phosphate(2-) + H2O → laurate + Glycerol 3-phosphate + H+  (cytosol)
   Genes: 585517.3.peg.142

93. glycerol-3-phosphate acyltransferase (C14:0), EC 2.3.1.15
   Glycerol 3-phosphate + Myristoyl-ACP (n-C14:0ACP) → 1-tetradecanoyl-sn-glycerol 3-phosphate + acyl carrier protein  (cytosol)
   Genes: 585517.3.peg.1420 and 585517.3.peg.1421 and 585517.3.peg.1811

94. 1-tetradecanoyl-sn-glycerol 3-phosphate O-acyltransferase (n-C14:0), EC 2.3.1.51
   1-tetradecanoyl-sn-glycerol 3-phosphate + Myristoyl-ACP (n-C14:0ACP) → acyl carrier protein + 1,2-ditetradecanoyl-sn-glycerol 3-phosphate  (cytosol)
   Genes: 585517.3.peg.1320

95. Lysophospholipase L1 (2-acylglycerophosphotidate, n-C14:0), EC 3.1.1.5
   1-tetradecanoyl-sn-glycerol 3-phosphate + H2O → tetradecanoate (n-C14:0) + Glycerol 3-phosphate + H+  (cytosol)
   Genes: 585517.3.peg.142

96. glycerol-3-phosphate acyltransferase (C14:1), EC 2.3.1.15
   Glycerol 3-phosphate + cis-tetradec-7-enoyl-[acyl-carrier protein] (n-C14:1) → 1-tetradec-7-enoyl-sn-glycerol 3-phosphate + acyl carrier protein  (cytosol)
   Genes: 585517.3.peg.1420 and 585517.3.peg.1421 and 585517.3.peg.1811

97. 1-tetradec-7-enoyl-sn-glycerol 3-phosphate O-acyltransferase (n-C14:1), EC 2.3.1.51
   1-tetradec-7-enoyl-sn-glycerol 3-phosphate + cis-tetradec-7-enoyl-[acyl-carrier protein] (n-C14:1) → 1,2-ditetradec-7-enoyl-sn-glycerol 3-phosphate + acyl carrier protein  (cytosol)
   Genes: 585517.3.peg.1320

98. Lysophospholipase L1 (2-acylglycerophosphotidate, n-C14:1), EC 3.1.1.5
   1-tetradec-7-enoyl-sn-glycerol 3-phosphate + H2O → tetradecenoate (n-C14:1) + Glycerol 3-phosphate + H+  (cytosol)
   Genes: 585517.3.peg.142

99. glycerol-3-phosphate acyltransferase (C16:0), EC 2.3.1.15
   Glycerol 3-phosphate + Palmitoyl-ACP (n-C16:0ACP) → 1-hexadecanoyl-sn-glycerol 3-phosphate + acyl carrier protein  (cytosol)
   Genes: 585517.3.peg.1420 and 585517.3.peg.1421 and 585517.3.peg.1811

100. 1-hexadecanoyl-sn-glycerol 3-phosphate O-acyltransferase (n-C16:0), EC 2.3.1.51
   1-hexadecanoyl-sn-glycerol 3-phosphate + Palmitoyl-ACP (n-C16:0ACP) → acyl carrier protein + 1,2-dihexadecanoyl-sn-glycerol 3-phosphate  (cytosol)
   Genes: 585517.3.peg.1320

101. Lysophospholipase L1 (2-acylglycerophosphotidate, n-C16:0), EC 3.1.1.5
   1-hexadecanoyl-sn-glycerol 3-phosphate + H2O → Hexadecanoate (n-C16:0) + Glycerol 3-phosphate + H+  (cytosol)
   Genes: 585517.3.peg.142

102. glycerol-3-phosphate acyltransferase (C16:1), EC 2.3.1.15
   Glycerol 3-phosphate + cis-hexadec-9-enoyl-[acyl-carrier protein] (n-C16:1) → 1-hexadec-9-enoyl-sn-glycerol 3-phosphate + acyl carrier protein  (cytosol)
   Genes: 585517.3.peg.1420 and 585517.3.peg.1421 and 585517.3.peg.1811

103. 1-hexadec-7-enoyl-sn-glycerol 3-phosphate O-acyltransferase (n-C16:1), EC 2.3.1.51
   1-hexadec-9-enoyl-sn-glycerol 3-phosphate + cis-hexadec-9-enoyl-[acyl-carrier protein] (n-C16:1) → 1,2-dihexadec-9-enoyl-sn-glycerol 3-phosphate + acyl carrier protein  (cytosol)
   Genes: 585517.3.peg.1320

104. Lysophospholipase L1 (2-acylglycerophosphotidate, n-C16:1), EC 3.1.1.5
   1-hexadec-9-enoyl-sn-glycerol 3-phosphate + H2O → Hexadecenoate (n-C16:1) + Glycerol 3-phosphate + H+  (cytosol)
   Genes: 585517.3.peg.142

105. glycerol-3-phosphate acyltransferase (C18:0), EC 2.3.1.15
   Glycerol 3-phosphate + Octadecanoyl-ACP (n-C18:0ACP) → 1-octadecanoyl-sn-glycerol 3-phosphate + acyl carrier protein  (cytosol)
   Genes: 585517.3.peg.1420 and 585517.3.peg.1421 and 585517.3.peg.1811

106. 1-octadecanoyl-sn-glycerol 3-phosphate O-acyltransferase (n-C18:0), EC 2.3.1.51
   Octadecanoyl-ACP (n-C18:0ACP) + 1-octadecanoyl-sn-glycerol 3-phosphate → acyl carrier protein + 1,2-dioctadecanoyl-sn-glycerol 3-phosphate  (cytosol)
   Genes: 585517.3.peg.1320

107. Lysophospholipase L1 (2-acylglycerophosphotidate, n-C18:0), EC 3.1.1.5
   1-octadecanoyl-sn-glycerol 3-phosphate + H2O → octadecanoate (n-C18:0) + Glycerol 3-phosphate + H+  (cytosol)
   Genes: 585517.3.peg.142

108. glycerol-3-phosphate acyltransferase (C18:1), EC 2.3.1.15
   Glycerol 3-phosphate + cis-octadec-11-enoyl-[acyl-carrier protein] (n-C18:1) → 1-octadec-11-enoyl-sn-glycerol 3-phosphate + acyl carrier protein  (cytosol)
   Genes: 585517.3.peg.1420 and 585517.3.peg.1421 and 585517.3.peg.1811

109. 1-octadec-7-enoyl-sn-glycerol 3-phosphate O-acyltransferase (n-C18:1), EC 2.3.1.51
   1-octadec-11-enoyl-sn-glycerol 3-phosphate + cis-octadec-11-enoyl-[acyl-carrier protein] (n-C18:1) → 1,2-dioctadec-11-enoyl-sn-glycerol 3-phosphate + acyl carrier protein  (cytosol)
   Genes: 585517.3.peg.1320

110. Lysophospholipase L1 (2-acylglycerophosphotidate, n-C18:1), EC 3.1.1.5
   1-octadec-11-enoyl-sn-glycerol 3-phosphate + H2O → octadecenoate (n-C18:1) + Glycerol 3-phosphate + H+  (cytosol)
   Genes: 585517.3.peg.142

111. Glycerol-3-Phosphate Dehydrogenase (NAD), EC 1.1.1.94
   Glycerol 3-phosphate + NAD+ ⇌ Dihydroxyacetone phosphate + H+ + NADH  (cytosol)
   Genes: 585517.3.peg.1202

112. anteisoheptadecanoyl-Diacylglycerol kinase, EC 2.7.1.107
   1,2-Dianteisoheptadecanoyl-sn-glycerol + ATP → ADP + H+ + 1,2-dianteisoheptadecanoyl-sn-glycerol 3-phosphate (14-methyl-hexadecanoyl, anteiso-C17)  (cytosol)
   Genes: 585517.3.peg.1377

113. anteisopentadecanoyl-Diacylglycerol kinase, EC 2.7.1.107
   1,2-Dianteisopentadecanoyl-sn-glycerol + ATP → ADP + H+ + 1,2-dianteisopentadecanoyl-sn-glycerol 3-phosphate (12-methyl-tetradecanoyl, anteiso-C15)  (cytosol)
   Genes: 585517.3.peg.1377

114. isoheptadecanoyl-Diacylglycerol kinase, EC 2.7.1.107
   1,2-Diisoheptadecanoyl-sn-glycerol + ATP → ADP + H+ + 1,2-diisoheptadecanoyl-sn-glycerol 3-phosphate (15-methyl-hexadecanoyl, iso-C17)  (cytosol)
   Genes: 585517.3.peg.1377

115. isohexadecanoyl-Diacylglycerol kinase, EC 2.7.1.107
   1,2-Diisohexadecanoyl-sn-glycerol + ATP → ADP + H+ + 1,2-diisohexadecanoyl-sn-glycerol 3-phosphate (14-methyl-pentadecanoyl, iso-C16)  (cytosol)
   Genes: 585517.3.peg.1377

116. isopentadecanoyl-Diacylglycerol kinase, EC 2.7.1.107
   1,2-Diisopentadecanoyl-sn-glycerol + ATP → ADP + H+ + 1,2-diisopentadecanoyl-sn-glycerol 3-phosphate (13-methyl-tetradecanoyl, iso-C15)  (cytosol)
   Genes: 585517.3.peg.1377

117. isotetradecanoyl-Diacylglycerol kinase, EC 2.7.1.107
   1,2-Diisotetradecanoyl-sn-glycerol + ATP → ADP + H+ + 1,2-diisotetradecanoyl-sn-glycerol 3-phosphate (12-methyl-tridecanoyl, iso-C14)  (cytosol)
   Genes: 585517.3.peg.1377

118. Lysophospholipase L1 (2-acylglycerophosphoethanolamine, n-C12:0), EC 3.1.1.5
   1-Acyl-sn-glycero-3-phosphoethanolamine (n-C12:0) + H2O → laurate + sn-Glycero-3-phosphoethanolamine + H+  (cytosol)
   Genes: 585517.3.peg.142

119. Glycerophosphodiester phosphodiesterase (Glycerophosphoethanolamine), EC 3.1.4.46
   sn-Glycero-3-phosphoethanolamine + H2O → Ethanolamine + Glycerol 3-phosphate + H+  (cytosol)
   Genes: 585517.3.peg.471

120. Lysophospholipase L1 (2-acylglycerophosphoethanolamine, n-C14:0), EC 3.1.1.5
   1-Acyl-sn-glycero-3-phosphoethanolamine (n-C14:0) + H2O → sn-Glycero-3-phosphoethanolamine + H+ + tetradecanoate (n-C14:0)  (cytosol)
   Genes: 585517.3.peg.142

121. Lysophospholipase L1 (2-acylglycerophosphoethanolamine, n-C14:1), EC 3.1.1.5
   1-Acyl-sn-glycero-3-phosphoethanolamine (n-C14:1) + H2O → sn-Glycero-3-phosphoethanolamine + H+ + tetradecenoate (n-C14:1)  (cytosol)
   Genes: 585517.3.peg.142

122. Lysophospholipase L1 (2-acylglycerophosphoethanolamine, n-C16:0), EC 3.1.1.5
   1-Acyl-sn-glycero-3-phosphoethanolamine (n-C16:0) + H2O → sn-Glycero-3-phosphoethanolamine + H+ + Hexadecanoate (n-C16:0)  (cytosol)
   Genes: 585517.3.peg.142

123. Lysophospholipase L1 (2-acylglycerophosphoethanolamine, n-C16:1), EC 3.1.1.5
   1-Acyl-sn-glycero-3-phosphoethanolamine (n-C16:1) + H2O → sn-Glycero-3-phosphoethanolamine + H+ + Hexadecenoate (n-C16:1)  (cytosol)
   Genes: 585517.3.peg.142

124. Lysophospholipase L1 (2-acylglycerophosphoethanolamine, n-C18:0), EC 3.1.1.5
   1-Acyl-sn-glycero-3-phosphoethanolamine (n-C18:0) + H2O → sn-Glycero-3-phosphoethanolamine + H+ + octadecanoate (n-C18:0)  (cytosol)
   Genes: 585517.3.peg.142

125. Lysophospholipase L1 (2-acylglycerophosphoethanolamine, n-C18:1), EC 3.1.1.5
   1-Acyl-sn-glycero-3-phosphoethanolamine (n-C18:1) + H2O → sn-Glycero-3-phosphoethanolamine + H+ + octadecenoate (n-C18:1)  (cytosol)
   Genes: 585517.3.peg.142

126. Lysophospholipase L1 (2-acylglycerophosphoglycerol, n-C12:0), EC 3.1.1.5
   1-Acyl-sn-glycero-3-phosphoglycerol (n-C12:0) + H2O → laurate + Glycerophosphoglycerol + H+  (cytosol)
   Genes: 585517.3.peg.142

127. Glycerophosphodiester phosphodiesterase (Glycerophosphoglycerol), EC 3.1.4.46
   Glycerophosphoglycerol + H2O → Glycerol 3-phosphate + Glycerol + H+  (cytosol)
   Genes: 585517.3.peg.471

128. Lysophospholipase L1 (2-acylglycerophosphoglycerol, n-C14:0), EC 3.1.1.5
   1-Acyl-sn-glycero-3-phosphoglycerol (n-C14:0) + H2O → Glycerophosphoglycerol + H+ + tetradecanoate (n-C14:0)  (cytosol)
   Genes: 585517.3.peg.142

129. Lysophospholipase L1 (2-acylglycerophosphoglycerol, n-C14:1), EC 3.1.1.5
   1-Acyl-sn-glycero-3-phosphoglycerol (n-C14:1) + H2O → Glycerophosphoglycerol + H+ + tetradecenoate (n-C14:1)  (cytosol)
   Genes: 585517.3.peg.142

130. Lysophospholipase L1 (2-acylglycerophosphoglycerol, n-C16:0), EC 3.1.1.5
   1-Acyl-sn-glycero-3-phosphoglycerol (n-C16:0) + H2O → Glycerophosphoglycerol + H+ + Hexadecanoate (n-C16:0)  (cytosol)
   Genes: 585517.3.peg.142

131. Lysophospholipase L1 (2-acylglycerophosphoglycerol, n-C16:1), EC 3.1.1.5
   1-Acyl-sn-glycero-3-phosphoglycerol (n-C16:1) + H2O → Glycerophosphoglycerol + H+ + Hexadecenoate (n-C16:1)  (cytosol)
   Genes: 585517.3.peg.142

132. Lysophospholipase L1 (2-acylglycerophosphoglycerol, n-C18:0), EC 3.1.1.5
   1-Acyl-sn-glycero-3-phosphoglycerol (n-C18:0) + H2O → Glycerophosphoglycerol + H+ + octadecanoate (n-C18:0)  (cytosol)
   Genes: 585517.3.peg.142

133. Lysophospholipase L1 (2-acylglycerophosphoglycerol, n-C18:1), EC 3.1.1.5
   1-Acyl-sn-glycero-3-phosphoglycerol (n-C18:1) + H2O → Glycerophosphoglycerol + H+ + octadecenoate (n-C18:1)  (cytosol)
   Genes: 585517.3.peg.142

134. Lysophospholipase L2 (2-acylglycerophosphotidate, n-C12:0), EC 3.1.1.5
   2-dodecanoyl-sn-glycerol 3-phosphate + H2O → laurate + Glycerol 3-phosphate + 2 H+  (cytosol)
   Genes: 585517.3.peg.142

135. Lysophospholipase L2 (2-acylglycerophosphotidate, n-C14:0), EC 3.1.1.5
   2-tetradecanoyl-sn-glycerol 3-phosphate + H2O → Glycerol 3-phosphate + 2 H+ + tetradecanoate (n-C14:0)  (cytosol)
   Genes: 585517.3.peg.142

136. Lysophospholipase L2 (2-acylglycerophosphotidate, n-C14:1), EC 3.1.1.5
   2-tetradec-7-enoyl-sn-glycerol 3-phosphate + H2O → Glycerol 3-phosphate + 2 H+ + tetradecenoate (n-C14:1)  (cytosol)
   Genes: 585517.3.peg.142

137. Lysophospholipase L2 (2-acylglycerophosphotidate, n-C16:0), EC 3.1.1.5
   2-hexadecanoyl-sn-glycerol 3-phosphate + H2O → Glycerol 3-phosphate + 2 H+ + Hexadecanoate (n-C16:0)  (cytosol)
   Genes: 585517.3.peg.142

138. Lysophospholipase L2 (2-acylglycerophosphotidate, n-C16:1), EC 3.1.1.5
   2-hexadec-9-enoyl-sn-glycerol 3-phosphate + H2O → Glycerol 3-phosphate + 2 H+ + Hexadecenoate (n-C16:1)  (cytosol)
   Genes: 585517.3.peg.142

139. Lysophospholipase L2 (2-acylglycerophosphotidate, n-C18:0), EC 3.1.1.5
   2-octadecanoyl-sn-glycerol 3-phosphate + H2O → Glycerol 3-phosphate + 2 H+ + octadecanoate (n-C18:0)  (cytosol)
   Genes: 585517.3.peg.142

140. Lysophospholipase L2 (2-acylglycerophosphotidate, n-C18:1), EC 3.1.1.5
   2-octadec-11-enoyl-sn-glycerol 3-phosphate + H2O → Glycerol 3-phosphate + 2 H+ + octadecenoate (n-C18:1)  (cytosol)
   Genes: 585517.3.peg.142

141. Lysophospholipase L2 (2-acylglycerophosphoethanolamine, n-C12:0), EC 3.1.1.5
   2-Acyl-sn-glycero-3-phosphoethanolamine (n-C12:0) + H2O → laurate + sn-Glycero-3-phosphoethanolamine + H+  (cytosol)
   Genes: 585517.3.peg.142

142. Lysophospholipase L2 (2-acylglycerophosphoethanolamine, n-C14:0), EC 3.1.1.5
   2-Acyl-sn-glycero-3-phosphoethanolamine (n-C14:0) + H2O → sn-Glycero-3-phosphoethanolamine + H+ + tetradecanoate (n-C14:0)  (cytosol)
   Genes: 585517.3.peg.142

143. Lysophospholipase L2 (2-acylglycerophosphoethanolamine, n-C14:1), EC 3.1.1.5
   2-Acyl-sn-glycero-3-phosphoethanolamine (n-C14:1) + H2O → sn-Glycero-3-phosphoethanolamine + H+ + tetradecenoate (n-C14:1)  (cytosol)
   Genes: 585517.3.peg.142

144. Lysophospholipase L2 (2-acylglycerophosphoethanolamine, n-C16:0), EC 3.1.1.5
   2-Acyl-sn-glycero-3-phosphoethanolamine (n-C16:0) + H2O → sn-Glycero-3-phosphoethanolamine + H+ + Hexadecanoate (n-C16:0)  (cytosol)
   Genes: 585517.3.peg.142

145. Lysophospholipase L2 (2-acylglycerophosphoethanolamine, n-C16:1), EC 3.1.1.5
   2-Acyl-sn-glycero-3-phosphoethanolamine (n-C16:1) + H2O → sn-Glycero-3-phosphoethanolamine + H+ + Hexadecenoate (n-C16:1)  (cytosol)
   Genes: 585517.3.peg.142

146. Lysophospholipase L2 (2-acylglycerophosphoethanolamine, n-C18:0), EC 3.1.1.5
   2-Acyl-sn-glycero-3-phosphoethanolamine (n-C18:0) + H2O → sn-Glycero-3-phosphoethanolamine + H+ + octadecanoate (n-C18:0)  (cytosol)
   Genes: 585517.3.peg.142

147. Lysophospholipase L2 (2-acylglycerophosphoethanolamine, n-C18:1), EC 3.1.1.5
   2-Acyl-sn-glycero-3-phosphoethanolamine (n-C18:1) + H2O → sn-Glycero-3-phosphoethanolamine + H+ + octadecenoate (n-C18:1)  (cytosol)
   Genes: 585517.3.peg.142

148. Lysophospholipase L2 (2-acylglycerophosphoglycerol, n-C12:0), EC 3.1.1.5
   2-Acyl-sn-glycero-3-phosphoglycerol (n-C12:0) + H2O → laurate + Glycerophosphoglycerol + H+  (cytosol)
   Genes: 585517.3.peg.142

149. Lysophospholipase L2 (2-acylglycerophosphoglycerol, n-C14:0), EC 3.1.1.5
   2-Acyl-sn-glycero-3-phosphoglycerol (n-C14:0) + H2O → Glycerophosphoglycerol + H+ + tetradecanoate (n-C14:0)  (cytosol)
   Genes: 585517.3.peg.142

150. Lysophospholipase L2 (2-acylglycerophosphoglycerol, n-C14:1), EC 3.1.1.5
   2-Acyl-sn-glycero-3-phosphoglycerol (n-C14:1) + H2O → Glycerophosphoglycerol + H+ + tetradecenoate (n-C14:1)  (cytosol)
   Genes: 585517.3.peg.142

151. Lysophospholipase L2 (2-acylglycerophosphoglycerol, n-C16:0), EC 3.1.1.5
   2-Acyl-sn-glycero-3-phosphoglycerol (n-C16:0) + H2O → Glycerophosphoglycerol + H+ + Hexadecanoate (n-C16:0)  (cytosol)
   Genes: 585517.3.peg.142

152. Lysophospholipase L2 (2-acylglycerophosphoglycerol, n-C16:1), EC 3.1.1.5
   2-Acyl-sn-glycero-3-phosphoglycerol (n-C16:1) + H2O → Glycerophosphoglycerol + H+ + Hexadecenoate (n-C16:1)  (cytosol)
   Genes: 585517.3.peg.142

153. Lysophospholipase L2 (2-acylglycerophosphoglycerol, n-C18:0), EC 3.1.1.5
   2-Acyl-sn-glycero-3-phosphoglycerol (n-C18:0) + H2O → Glycerophosphoglycerol + H+ + octadecanoate (n-C18:0)  (cytosol)
   Genes: 585517.3.peg.142

154. Lysophospholipase L2 (2-acylglycerophosphoglycerol, n-C18:1), EC 3.1.1.5
   2-Acyl-sn-glycero-3-phosphoglycerol (n-C18:1) + H2O → Glycerophosphoglycerol + H+ + octadecenoate (n-C18:1)  (cytosol)
   Genes: 585517.3.peg.142